Ralstonia solanacearum GMI1000 iRP1476 (SysBioInra/RBApy): EPS biosynthesis
Organism: Ralstonia pseudosolanacearum GMI1000
4 reactions and 5 genes.

1. UDP N acetylglucosamine 4 epimerase (UAG4E), EC 5.1.3.7
   UDP N acetyl D glucosamine <-> UDP N acetyl D galactosamine  (cytoplasm)
   Genes: RSp1017

2. Ralstonia solanacearum Exopolysaccharide (EPSbioS)
   2.5 dTDP L rhamnose + UDPglucose + 10 UDP N acetyl D galactosamine -> Ralstonia solanacearum Exopolysaccharide + 2.5 dTDP + 13.5 proton H + 11 UDP  (cytoplasm)
   Genes: RSp1009 and RSp1008 and RSp1013

3. UDP N acetyl D glucosamine 2 epimerase Hydrolysis (UAG2EMA), EC 5.1.3.14
   H2O + UDP N acetyl D glucosamine <-> N Acetyl D mannosamine + UDP + proton H  (cytoplasm)
   Genes: (RSp1017) or (RSp0510)

4. UDP N acetylglucosamine 2 epimerase (UAG2E), EC 5.1.3.14
   UDP N acetyl D glucosamine <-> UDP N acetyl D mannosamine  (cytoplasm)
   Genes: (RSp1017) or (RSp0510)

Genes: RSp1009, RSp1008, RSp1013, RSp1017, RSp0510